Vitamin B6 metabolism in Lactobacillus ruminis SPM0211
Subsystem of AGORA2 Lactobacillus ruminis SPM0211, a genome-scale metabolic model of Lactobacillus ruminis SPM0211, version 2.01. It holds 8 reactions and 12 genes.
Reactions are grouped by the subsystem they have in other AGORA2 strains.

1. Erythrose 4-phosphate dehydrogenase (E4PD), EC 1.2.1.72
   D-Erythrose 4-phosphate + H2O + NAD+ ⇌ 4-Phospho-D-erythronate + 2 H+ + NADH  (cytoplasm)
   Genes: 1040964.3.1730.peg

2. Erythronate 4-phosphate (4per) dehydrogenase (PERD), EC 1.1.1.290
   4-Phospho-D-erythronate + NAD+ ⇌ H+ + NADH + 2-Oxo-3-hydroxy-4-phosphobutanoate  (cytoplasm)
   Genes: 1040964.3.750_4.peg

3. O-Phospho-4-hydroxy-L-threonine:2-oxoglutarate aminotransferase (OHPBAT), EC 2.6.1.52
   L-glutamate + 2-Oxo-3-hydroxy-4-phosphobutanoate ⇌ 2-Oxoglutarate + O-Phospho-4-hydroxy-L-threonine  (cytoplasm)
   Genes: 1040964.3.749.peg

4. 4-Hydroxy-L-threonine synthase (4HTHRS), EC 4.2.3.1
   H2O + O-Phospho-4-hydroxy-L-threonine → 4-Hydroxy-L-threonine + phosphate  (cytoplasm)
   Genes: WP_003695739.1 or LRU_RS06555

5. Pyridoxine biosynthesis glutamine amidotransferase (PLPS), EC 2.4.2.-
   Glyceraldehyde 3-phosphate + L-glutamine + D-ribulose 5-phosphate(2-) → L-glutamate + 3 H2O + H+ + phosphate + Pyridoxal 5-phosphate  (cytoplasm)
   Genes: LRU_RS01705 or LRU_RS01700

6. Pyridoxamine Kinase (PYDAMK), EC 2.7.1.35
   ATP + Pyridoxamine → ADP + H+ + Pyridoxamine 5-phosphate  (cytoplasm)
   Genes: WP_003695844.1 or LRU_RS07010 or WP_003695735.1 or LRU_RS06545

7. Pyridoxal Kinase (PYDXK), EC 2.7.1.35
   ATP + Pyridoxal → ADP + H+ + Pyridoxal 5-phosphate  (cytoplasm)
   Genes: 1040964.3.1479_11.peg

8. Pyridoxine Kinase (PYDXNK), EC 2.7.1.35
   ATP + Pyridoxine → ADP + H+ + Pyridoxine 5-phosphate  (cytoplasm)
   Genes: LRU_RS07010 or WP_003695844.1 or LRU_RS06545 or WP_003695735.1